Path2Models BMID000000140993: Aminobenzoate degradation
Organism: Planctomyces brasiliensis (strain ATCC 49424 / DSM 5305 / JCM 21570 / NBRC 103401 / IFAM 1448)
5 reactions and 10 genes.
The model assigns no subsystems; reactions are grouped by the KEGG pathway of their KEGG reaction, so a group may be only a fragment of its pathway. Arrows are two-way because the pipeline did not curate directions.

reaction | equation | compartment | EC | gene rule | PMID
(S)-3-Hydroxybutanoyl-CoA hydro-lyase | H2O + crotonoyl-CoA(4-) ⇌ (S)-3-hydroxybutanoyl-CoA(4-) | intracellular | 4.2.1.-, 4.2.1.116, 4.2.1.17, 4.2.1.55 | Plabr_2886 or Plabr_0433 or MetaCyc_GH5Q_441_MONOMER | -
4-Nitrophenyl phosphate phosphohydrolase | H2O + 4-nitrophenyl phosphate ⇌ H(+) + 4-nitrophenolate + phosphate | intracellular | 3.1.3.1, 3.1.3.2, 3.1.3.41 | Plabr_1452 or Plabr_3222 or Plabr_3298 or Plabr_3878 or Plabr_4307 | -
Anthranilate,NADH:oxygen oxidoreductase (1,2-hydroxylating, deaminating, decarboxylating) | 3 H(+) + NADH(2-) + anthranilate + dioxygen ⇌ CO(2) + NH4(+) + catechol + NAD(+) | intracellular | 1.14.12.1 | Plabr_0912 | -
Anthranilate,NADPH:oxygen oxidoreductase (1,2-hydroxylating, deaminating, decarboxylating) | 3 H(+) + anthranilate + dioxygen + NADPH ⇌ CO(2) + NH4(+) + catechol + NADP(+) | intracellular | 1.14.12.1 | Plabr_0912 | -
Benzoyl phosphate phosphohydrolase | H2O + Benzoyl phosphate ⇌ 2 H(+) + benzoate + phosphate | intracellular | 3.6.1.7 | Plabr_2274 | -

Genes: Plabr_2886, Plabr_0433, MetaCyc_GH5Q_441_MONOMER, Plabr_1452, Plabr_3222, Plabr_3298, Plabr_3878, Plabr_4307, Plabr_0912, Plabr_2274